Pathway: Citrate cycle (TCA cycle) - Acetobacter pasteurianus IFO 3283-01-42C
KEGG pathway apw00020
Organism: Acetobacter pasteurianus IFO 3283-01-42C (Prokaryotes > Bacteria > Alphaproteobacteria > Acetobacter)
The steps and any description are KEGG's general ones. This genome's genes are matched to them by orthology.
Class: Metabolism > Carbohydrate metabolism

Citrate cycle (TCA cycle, Krebs cycle) (module M00009, complete in this genome):
Step 1: Acetyl-CoA + Oxaloacetate <=> Citrate. Citrate + CoA <=> Acetyl-CoA + H2O + Oxaloacetate (R00351, EC 2.3.3.1, 2.3.3.5). Catalysed by citrate synthase: APA42C_10670; 2-methylcitrate synthase: APA42C_03600.
Step 2: Citrate <=> Isocitrate. Citrate <=> cis-Aconitate + H2O (R01325, EC 4.2.1.3). Catalysed by aconitate hydratase A / 2-methylisocitrate dehydratase: APA42C_25120. Then: Isocitrate <=> cis-Aconitate + H2O (R01900, EC 4.2.1.3). Catalysed by aconitate hydratase A / 2-methylisocitrate dehydratase: APA42C_25120. Alternatively: Citrate <=> Isocitrate (R01324, EC 4.2.1.3). Catalysed by aconitate hydratase A / 2-methylisocitrate dehydratase: APA42C_25120.
Step 3: Isocitrate => 2-Oxoglutarate. Isocitrate + NADP+ <=> Oxalosuccinate + NADPH + H+ (R01899, EC 1.1.1.42). Catalysed by isocitrate dehydrogenase: APA42C_06250. Then: Oxalosuccinate <=> 2-Oxoglutarate + CO2 (R00268, EC 1.1.1.42). Catalysed by isocitrate dehydrogenase: APA42C_06250. Alternatively: Isocitrate + NADP+ <=> 2-Oxoglutarate + CO2 + NADPH + H+ (R00267, EC 1.1.1.42). Catalysed by isocitrate dehydrogenase: APA42C_06250. Alternatively: Isocitrate + NAD+ <=> 2-Oxoglutarate + CO2 + NADH + H+ (R00709, EC 1.1.1.41). Catalysed by isocitrate dehydrogenase (NAD+): APA42C_10420.
Step 4: 2-Oxoglutarate + Enzyme N6-(lipoyl)lysine => [Dihydrolipoyllysine-residue succinyltransferase] S-succinyldihydrolipoyllysine. 2-Oxoglutarate + Thiamin diphosphate <=> 3-Carboxy-1-hydroxypropyl-ThPP + CO2 (R00621, EC 1.2.4.2). Catalysed by 2-oxoglutarate dehydrogenase E1 component: APA42C_07660. Then: 3-Carboxy-1-hydroxypropyl-ThPP + Enzyme N6-(lipoyl)lysine <=> [Dihydrolipoyllysine-residue succinyltransferase] S-succinyldihydrolipoyllysine + Thiamin diphosphate (R03316, EC 1.2.4.2). Catalysed by 2-oxoglutarate dehydrogenase E1 component: APA42C_07660. Alternatively: 2-Oxoglutarate + Enzyme N6-(lipoyl)lysine <=> [Dihydrolipoyllysine-residue succinyltransferase] S-succinyldihydrolipoyllysine + CO2 (R01700, EC 1.2.4.2). Catalysed by 2-oxoglutarate dehydrogenase E1 component: APA42C_07660.
Step 5: [Dihydrolipoyllysine-residue succinyltransferase] S-succinyldihydrolipoyllysine <=> Succinyl-CoA + Enzyme N6-(dihydrolipoyl)lysine. Succinyl-CoA + Enzyme N6-(dihydrolipoyl)lysine <=> CoA + [Dihydrolipoyllysine-residue succinyltransferase] S-succinyldihydrolipoyllysine (R02570, EC 2.3.1.61). Catalysed by 2-oxoglutarate dehydrogenase E2 component (dihydrolipoamide succinyltransferase): APA42C_07670.
Step 6: Enzyme N6-(dihydrolipoyl)lysine <=> Enzyme N6-(lipoyl)lysine. Enzyme N6-(dihydrolipoyl)lysine + NAD+ <=> Enzyme N6-(lipoyl)lysine + NADH + H+ (R07618, EC 1.8.1.4). Catalysed by dihydrolipoyl dehydrogenase: APA42C_07680, APA42C_12150.
Step 7: Succinyl-CoA <=> Succinate. Succinyl-CoA + Acetate <=> Acetyl-CoA + Succinate (R10343, EC 2.8.3.18). Catalysed by succinyl-CoA:acetate CoA-transferase: APA42C_10710.
Step 8: Succinate <=> Fumarate. Quinone + Succinate <=> Hydroquinone + Fumarate (R02164, EC 1.3.5.1). Catalysed by succinate dehydrogenase flavoprotein subunit: APA42C_00330; succinate dehydrogenase iron-sulfur subunit: APA42C_00340; succinate dehydrogenase cytochrome b subunit: APA42C_00310; succinate dehydrogenase membrane anchor subunit: APA42C_00320.
Step 9: Fumarate <=> (S)-Malate. (S)-Malate <=> Fumarate + H2O (R01082, EC 4.2.1.2). Catalysed by fumarate hydratase, class I: APA42C_24940; fumarate hydratase, class II: APA42C_14580.
Step 10: (S)-Malate => Oxaloacetate. (S)-Malate + Quinone <=> Oxaloacetate + Hydroquinone (R00361, EC 1.1.5.4). Catalysed by malate dehydrogenase (quinone): APA42C_11550.

Pyruvate oxidation, pyruvate => acetyl-CoA (module M00307, complete in this genome):
Step 1: Pyruvate + Thiamin diphosphate => 2-(alpha-Hydroxyethyl)thiamine diphosphate. Pyruvate + Thiamin diphosphate <=> 2-(alpha-Hydroxyethyl)thiamine diphosphate + CO2 (R00014, EC 1.2.4.1). Catalysed by pyruvate dehydrogenase E1 component subunit alpha: APA42C_12180; pyruvate dehydrogenase E1 component subunit beta: APA42C_12170.
Step 2: 2-(alpha-Hydroxyethyl)thiamine diphosphate + Enzyme N6-(lipoyl)lysine <=> [Dihydrolipoyllysine-residue acetyltransferase] S-acetyldihydrolipoyllysine + Thiamin diphosphate (R03270, EC 1.2.4.1). Catalysed by pyruvate dehydrogenase E1 component subunit alpha: APA42C_12180; pyruvate dehydrogenase E1 component subunit beta: APA42C_12170.
Step 3: [Dihydrolipoyllysine-residue acetyltransferase] S-acetyldihydrolipoyllysine <=> Acetyl-CoA + Enzyme N6-(dihydrolipoyl)lysine. Acetyl-CoA + Enzyme N6-(dihydrolipoyl)lysine <=> CoA + [Dihydrolipoyllysine-residue acetyltransferase] S-acetyldihydrolipoyllysine (R02569, EC 2.3.1.12). Catalysed by pyruvate dehydrogenase E2 component (dihydrolipoyllysine-residue acetyltransferase): APA42C_05960, APA42C_12160.
* Alternative to steps 1-3: Pyruvate => Acetyl-CoA. Pyruvate + CoA + NAD+ <=> Acetyl-CoA + CO2 + NADH + H+ (R00209, EC 1.2.1.104). Catalysed by pyruvate dehydrogenase E1 component subunit alpha: APA42C_12180; pyruvate dehydrogenase E1 component subunit beta: APA42C_12170; dihydrolipoyl dehydrogenase: APA42C_07680, APA42C_12150; pyruvate dehydrogenase E2 component (dihydrolipoyllysine-residue acetyltransferase): APA42C_05960, APA42C_12160. Alternatively: 2 Reduced ferredoxin + Acetyl-CoA + CO2 + 2 H+ <=> 2 Oxidized ferredoxin + Pyruvate + CoA (R01196, EC 1.2.7.1). Catalysed by pyruvate-ferredoxin/flavodoxin oxidoreductase: APA42C_14730. Alternatively: Pyruvate + CoA + Oxidized flavodoxin <=> Acetyl-CoA + CO2 + Reduced flavodoxin (R10866, EC 1.2.8.1). Catalysed by pyruvate-ferredoxin/flavodoxin oxidoreductase: APA42C_14730.
Step 4: Enzyme N6-(dihydrolipoyl)lysine <=> Enzyme N6-(lipoyl)lysine. Reaction R07618 (APA42C_07680, APA42C_12150), as in step 6 of module M00009.

Modules complete in this genome:
* Citrate cycle, first carbon oxidation, oxaloacetate => 2-oxoglutarate (M00010)
* Citrate cycle, second carbon oxidation, 2-oxoglutarate => oxaloacetate (M00011)
* Citrate cycle (TCA cycle, Krebs cycle) (M00009)
* Pyruvate oxidation, pyruvate => acetyl-CoA (M00307)
* Methylcitrate cycle (M00982)
